# 2-Oxocarboxylic acid metabolism - Chitinirhabdus sediminis
KEGG pathway cses01210
Organism: Chitinirhabdus sediminis (Prokaryotes > Bacteria > Betaproteobacteria > Chitinirhabdus)
The steps and any description are KEGG's general ones. This genome's genes are matched to them by orthology.
Only part of this genome's gene assignments is listed here.
Class: Pathway map

[Reactions]
- Pyruvate => (S)-2-Acetolactate. (S)-2-Acetolactate + CO2 <=> 2 Pyruvate (R00226, EC 2.2.1.6). Catalysed by acetolactate synthase I/III small subunit: ilvN (ACTSKR_03205).
- 2-Oxobutanoate => (S)-2-Aceto-2-hydroxybutanoate. Pyruvate + 2-Oxobutanoate <=> (S)-2-Aceto-2-hydroxybutanoate + CO2 (R08648, EC 2.2.1.6). Catalysed by acetolactate synthase I/III small subunit: ilvN.
- N-Acetyl-L-glutamate => N-Acetyl-L-glutamate 5-phosphate. ATP + N-Acetyl-L-glutamate <=> ADP + N-Acetyl-L-glutamate 5-phosphate (R02649, EC 2.7.2.8). Catalysed by acetylglutamate kinase: argB (ACTSKR_03375).
- (R)-2-Methylmalate => 2-Methylmaleate. (R)-2-Methylmalate <=> 2-Methylmaleate + H2O (R03896, EC 4.2.1.35). Catalysed by 3-isopropylmalate/(R)-2-methylmalate dehydratase large subunit: leuC (ACTSKR_08835).
- 2-Methylmaleate => D-erythro-3-Methylmalate. 2-Methylmaleate + H2O <=> D-erythro-3-Methylmalate (R03898, EC 4.2.1.35). Catalysed by 3-isopropylmalate/(R)-2-methylmalate dehydratase large subunit: leuC.
- D-erythro-3-Methylmalate => 2-Oxobutanoate. 2-Oxobutanoate + CO2 + NADH + H+ <=> D-erythro-3-Methylmalate + NAD+ (R00994, EC 1.1.1.85). Catalysed by 3-isopropylmalate dehydrogenase: leuB (ACTSKR_08855).
- Citrate => cis-Aconitate. Citrate <=> cis-Aconitate + H2O (R01325, EC 4.2.1.3). Catalysed by aconitate hydratase 2 / 2-methylisocitrate dehydratase: acnB (ACTSKR_11540).
- cis-Aconitate => Isocitrate. Isocitrate <=> cis-Aconitate + H2O (R01900, EC 4.2.1.3). Catalysed by aconitate hydratase 2 / 2-methylisocitrate dehydratase: acnB.
- Citrate <=> Isocitrate (R01324, EC 4.2.1.3). Catalysed by aconitate hydratase 2 / 2-methylisocitrate dehydratase: acnB.
- alpha-Isopropylmalate => 2-Isopropylmaleate. alpha-Isopropylmalate <=> 2-Isopropylmaleate + H2O (R03968, EC 4.2.1.33). Catalysed by 3-isopropylmalate/(R)-2-methylmalate dehydratase large subunit: leuC.
- 2-Isopropylmaleate => (2R,3S)-3-Isopropylmalate. (2R,3S)-3-Isopropylmalate <=> 2-Isopropylmaleate + H2O (R04001, EC 4.2.1.33). Catalysed by 3-isopropylmalate/(R)-2-methylmalate dehydratase large subunit: leuC.
- (2R,3S)-3-Isopropylmalate => (2S)-2-Isopropyl-3-oxosuccinate. (2R,3S)-3-Isopropylmalate + NAD+ <=> (2S)-2-Isopropyl-3-oxosuccinate + NADH + H+ (R04426, EC 1.1.1.85). Catalysed by 3-isopropylmalate dehydrogenase: leuB.
- 4-Phospho-L-aspartate => L-Aspartate 4-semialdehyde. L-Aspartate 4-semialdehyde + Orthophosphate + NADP+ <=> 4-Phospho-L-aspartate + NADPH + H+ (R02291, EC 1.2.1.11). Catalysed by aspartate-semialdehyde dehydrogenase: asd (ACTSKR_15785).
- 2-Oxoglutarate => Succinyl-CoA. 2-Oxoglutarate + CoA + NAD+ <=> Succinyl-CoA + CO2 + NADH + H+ (R08549, EC 1.2.1.105). Catalysed by dihydrolipoyl dehydrogenase: lpdA (ACTSKR_13720).
- 2-Oxoadipate => Glutaryl-CoA. 2-Oxoadipate + CoA + NAD+ <=> Glutaryl-CoA + CO2 + NADH + H+ (R01933, EC 1.2.1.-). Catalysed by dihydrolipoyl dehydrogenase: lpdA.
- Pyruvate => Acetyl-CoA. Pyruvate + CoA + NAD+ <=> Acetyl-CoA + CO2 + NADH + H+ (R00209, EC 1.2.1.104). Catalysed by dihydrolipoyl dehydrogenase: lpdA.
- 3-Methyl-2-oxobutanoic acid => 2-Methylpropanoyl-CoA. 3-Methyl-2-oxobutanoic acid + CoA + NAD+ <=> 2-Methylpropanoyl-CoA + CO2 + NADH + H+ (R01210, EC 1.2.1.25). Catalysed by dihydrolipoyl dehydrogenase: lpdA.
- (S)-3-Methyl-2-oxopentanoic acid => (S)-2-Methylbutanoyl-CoA. (S)-3-Methyl-2-oxopentanoic acid + CoA + NAD+ <=> (S)-2-Methylbutanoyl-CoA + CO2 + NADH + H+ (R03171, EC 1.2.1.25). Catalysed by dihydrolipoyl dehydrogenase: lpdA.
- alpha-Isopropylmalate => (2R,3S)-3-Isopropylmalate. (2R,3S)-3-Isopropylmalate <=> alpha-Isopropylmalate (R10170, EC 4.2.1.33). Catalysed by 3-isopropylmalate/(R)-2-methylmalate dehydratase large subunit: leuC.
- (2R,3S)-3-Isopropylmalate => 4-Methyl-2-oxopentanoate. (2R,3S)-3-Isopropylmalate + NAD+ <=> 4-Methyl-2-oxopentanoate + CO2 + NADH + H+ (R10052, EC 1.1.1.85). Catalysed by 3-isopropylmalate dehydrogenase: leuB.
- 4-Methyl-2-oxopentanoate => 3-Methylbutanoyl-CoA. 4-Methyl-2-oxopentanoate + CoA + NAD+ <=> 3-Methylbutanoyl-CoA + CO2 + NADH + H+ (R01651, EC 1.2.1.25). Catalysed by dihydrolipoyl dehydrogenase: lpdA.
- 2-(2'-Methylthio)ethylmalic acid <=> 3-(2'-Methylthio)ethylmalic acid (R08620, EC 4.2.1.170). Catalysed by 3-isopropylmalate/(R)-2-methylmalate dehydratase large subunit: leuC.
- 2-(3'-Methylthio)propylmalic acid <=> 3-(3'-Methylthio)propylmalic acid (R08624, EC 4.2.1.170). Catalysed by 3-isopropylmalate/(R)-2-methylmalate dehydratase large subunit: leuC.
- 2-(4'-Methylthio)butylmalic acid <=> 3-(4'-Methylthio)butylmalic acid (R08628, EC 4.2.1.170). Catalysed by 3-isopropylmalate/(R)-2-methylmalate dehydratase large subunit: leuC.
- 2-(5'-Methylthio)pentylmalic acid <=> 3-(5'-Methylthio)pentylmalic acid (R08634, EC 4.2.1.170). Catalysed by 3-isopropylmalate/(R)-2-methylmalate dehydratase large subunit: leuC.
- 2-(6'-Methylthio)hexylmalic acid <=> 3-(6'-Methylthio)hexylmalic acid (R08641, EC 4.2.1.170). Catalysed by 3-isopropylmalate/(R)-2-methylmalate dehydratase large subunit: leuC.
- 2-(7'-Methylthio)heptylmalic acid <=> 3-(7'-Methylthio)heptylmalic acid (R08645, EC 4.2.1.170). Catalysed by 3-isopropylmalate/(R)-2-methylmalate dehydratase large subunit: leuC.
